tetradecanoate biosynthesis (mitochondria) in an organism or community that the file does not name
Subsystem of B_wexlerae (DriesClose/Validation-PaRMMoSaHN), a genome-scale metabolic model of an organism or community that the file does not name. It holds 54 reactions and 10 genes.

reaction | equation | compartment | EC | gene rule | PMID
rxn05329_c0: (3R)-3-Hydroxybutanoyl-[acyl-carrier-protein] hydro-lyase | (R)-3-Hydroxybutanoyl-[acyl-carrier protein] => H2O + But-2-enoyl-[acyl-carrier protein] | cytosol | 4.2.1.59, 4.2.1.58, 4.2.1.60, 4.2.1.61 | KMAKEL_15490 | -
rxn07981_c0: 3-hydroxyacyl-[acyl-carrier-protein] dehydratase (n-C4:0) | (R)-3-Hydroxyacyl-[acyl-carrier protein] <=> H2O + But-2-enoyl-[acyl-carrier protein] | cytosol | 4.2.1.59, 4.2.1.58, 4.2.1.60, 4.2.1.61 | KMAKEL_15490 | -
rxn05330_c0: (3R)-3-Hydroxybutanoyl-[acyl-carrier-protein] hydro-lyase | D-3-Hydroxyhexanoyl-[acp] <=> H2O + (2E)-Hexenoyl-[acp] | cytosol | 2.3.1.86 | KMAKEL_15490 or KMAKEL_20850 | -
rxn05357_c0: Hexanoyl-[acyl-carrier protein]:oxoacyl- and enoyl-reducing and thioester-hydrolysing) | H+ + NADPH + (2E)-Hexenoyl-[acp] => NADP + Hexanoyl-ACP | cytosol | 2.3.1.86, 2.3.1.85 | KMAKEL_20850 | -
rxn05350_c0: hexanoyl-[acyl-carrier protein]:malonyl-[acyl-carrier-protein] C-acyltransferase (decarboxylating) | H+ + Hexanoyl-ACP + Malonyl-acyl-carrierprotein- => CO2 + 3-oxooctanoyl-acp + ACP | cytosol | 2.3.1.179, 2.3.1.41 | KMAKEL_15480 or KMAKEL_19550 or KMAKEL_19555 or KMAKEL_20850 | -
rxn05341_c0: (3R)-3-Hydroxyoctanoyl-[acyl-carrier-protein]:NADP+ oxidoreductase | NADP + (R)-3-Hydroxyoctanoyl-[acyl-carrier protein] <=> H+ + NADPH + 3-oxooctanoyl-acp | cytosol | 1.1.1.100 | KMAKEL_15475 or KMAKEL_20850 or KMAKEL_20910 | -
rxn05332_c0: (3R)-3-Hydroxypalmitoyl-[acyl-carrier-protein] hydro-lyase | R-3-hydroxypalmitoyl-acyl-carrierprotein- <=> H2O + (2E)-Hexadecenoyl-[acp] | cytosol | 2.3.1.86 | KMAKEL_15490 or KMAKEL_20850 | -
rxn08393_c0: trans hexadecenoyl-[acp] reductase (NADPH, B-specific) | H+ + NADPH + (2E)-Hexadecenoyl-[acp] <=> NADP + Palmitoyl-ACP | cytosol | 1.3.1.10, 1.3.1.104, 1.3.1.39 | - | -
rxn08001_c0: 3-oxoacyl-[acyl-carrier-protein] synthase (n-C18:0) | H+ + Malonyl-acyl-carrierprotein- + Palmitoyl-ACP => CO2 + ACP + 3-Oxooctadecanoyl-[acyl-carrier protein] | cytosol | 2.3.1.179, 2.3.1.41 | KMAKEL_15480 or KMAKEL_19550 or KMAKEL_19555 | -
rxn07992_c0: 3-oxoacyl-[acyl-carrier-protein] reductase (n-C18:0) | H+ + NADPH + 3-Oxooctadecanoyl-[acyl-carrier protein] <=> NADP + R-3-Hydroxyoctadecanoyl-acyl-carrierprotein- | cytosol | 1.1.1.100 | KMAKEL_15475 or KMAKEL_20910 | -
rxn07979_c0: 3-hydroxyacyl-[acyl-carrier-protein] dehydratase (n-C18:0) | R-3-Hydroxyoctadecanoyl-acyl-carrierprotein- => H2O + trans-octadec-2-enoyl-[acyl-carrier protein] | cytosol | 4.2.1.59, 4.2.1.58, 4.2.1.60, 4.2.1.61 | KMAKEL_15490 | -
rxn05334_c0: (3R)-3-Hydroxybutanoyl-[acyl-carrier-protein] hydro-lyase | (R)-3-Hydroxyoctanoyl-[acyl-carrier protein] => H2O + (2E)-Octenoyl-[acp] | cytosol | 2.3.1.86 | KMAKEL_15490 or KMAKEL_20850 | -
rxn05352_c0: Octanoyl-[acyl-carrier protein]:malonyl-CoA C-acyltransferase(decarboxylating, oxoacyl- and enoyl-reducing and thioester-hydrolysing) | H+ + NADPH + (2E)-Octenoyl-[acp] => NADP + Octanoyl-ACP | cytosol | 2.3.1.86, 2.3.1.85 | KMAKEL_20850 | -
rxn05343_c0: Octanoyl-[acyl-carrier protein]:malonyl-[acyl-carrier-protein] C-acyltransferase (decarboxylating) | H+ + Octanoyl-ACP + Malonyl-acyl-carrierprotein- => CO2 + 3-oxodecanoyl-acp + ACP | cytosol | 2.3.1.179, 2.3.1.41 | KMAKEL_15480 or KMAKEL_19550 or KMAKEL_19555 or KMAKEL_20850 | -
rxn05338_c0: (3R)-3-Hydroxydecanoyl-[acyl-carrier-protein]:NADP+ oxidoreductase | H+ + NADPH + 3-oxodecanoyl-acp => NADP + (R)-3-Hydroxydecanoyl-[acyl-carrier protein] | cytosol | 1.1.1.100 | KMAKEL_15475 or KMAKEL_20850 or KMAKEL_20910 | -
rxn05333_c0: (3R)-3-Hydroxybutanoyl-[acyl-carrier-protein] hydro-lyase | (R)-3-Hydroxydecanoyl-[acyl-carrier protein] <=> H2O + (2E)-Decenoyl-[acp] | cytosol | 2.3.1.86 | KMAKEL_15490 or KMAKEL_20850 | -
rxn08438_c0: fatty-acyl-ACP hydrolase | H2O + Octanoyl-ACP => H+ + ACP + octanoate | cytosol | 3.1.2.14 | - | -
rxn05335_c0: (3R)-3-Hydroxypalmitoyl-[acyl-carrier-protein] hydro-lyase | HMA <=> H2O + (2E)-Tetradecenoyl-[acp] | cytosol | 2.3.1.86 | KMAKEL_15490 or KMAKEL_20850 | -
rxn05336_c0: (3R)-3-Hydroxypalmitoyl-[acyl-carrier-protein]:NADP+ oxidoreductase | NADP + R-3-hydroxypalmitoyl-acyl-carrierprotein- <=> H+ + NADPH + 3-oxohexadecanoyl-acp | cytosol | 1.1.1.100 | KMAKEL_15475 or KMAKEL_20850 or KMAKEL_20910 | -
rxn05337_c0: (3R)-3-Hydroxyhexanoyl-[acyl-carrier-protein]:NADP+ oxidoreductase | NADP + D-3-Hydroxyhexanoyl-[acp] <=> H+ + NADPH + 3-Oxohexanoyl-[acp] | cytosol | 1.1.1.100 | KMAKEL_15475 or KMAKEL_20850 or KMAKEL_20910 | -
rxn05339_c0: (3R)-3-Hydroxybutanoyl-[acyl-carrier protein]:NADP+ oxidoreductase | NADP + (R)-3-Hydroxybutanoyl-[acyl-carrier protein] <=> H+ + NADPH + Acetoacetyl-ACP | cytosol | 1.1.1.100 | KMAKEL_15475 or KMAKEL_20850 or KMAKEL_20910 | -
rxn05340_c0: (3R)-3-Hydroxydodecanoyl-[acyl-carrier-protein]:NADP+ oxidoreductase | NADP + D-3-Hydroxydodecanoyl-[acp] <=> H+ + NADPH + 3-oxododecanoyl-acp | cytosol | 1.1.1.100 | KMAKEL_15475 or KMAKEL_20850 or KMAKEL_20910 | -
rxn05342_c0: (3R)-3-Hydroxytetradecanoyl-[acyl-carrier-protein]:NADP+ oxidoreductase | NADP + HMA <=> H+ + NADPH + 3-oxotetradecanoyl-acp | cytosol | 1.1.1.100 | KMAKEL_15475 or KMAKEL_20850 or KMAKEL_20910 | -
rxn05344_c0: Tetradecanoyl-[acyl-carrier protein]:malonyl-[acyl-carrier-protein] C-acyltransferase (decarboxylating) | H+ + Myristoyl-ACP + Malonyl-acyl-carrierprotein- => CO2 + 3-oxohexadecanoyl-acp + ACP | cytosol | 2.3.1.179, 2.3.1.41 | KMAKEL_15480 or KMAKEL_19550 or KMAKEL_19555 or KMAKEL_20850 | -
rxn05346_c0: butyryl-[acyl-carrier protein]:malonyl-[acyl-carrier-protein] C-acyltransferase (decarboxylating) | H+ + Butyryl-ACP + Malonyl-acyl-carrierprotein- => CO2 + 3-Oxohexanoyl-[acp] + ACP | cytosol | 2.3.1.179, 2.3.1.41 | KMAKEL_15480 or KMAKEL_19550 or KMAKEL_19555 or KMAKEL_20850 | -
rxn05348_c0: Decanoyl-[acyl-carrier protein]:malonyl-[acyl-carrier-protein] C-acyltransferase (decarboxylating) | H+ + Decanoyl-ACP + Malonyl-acyl-carrierprotein- => CO2 + 3-oxododecanoyl-acp + ACP | cytosol | 2.3.1.179, 2.3.1.41 | KMAKEL_15480 or KMAKEL_19550 or KMAKEL_19555 or KMAKEL_20850 | -
rxn05355_c0: Dodecanoyl-[acyl-carrier protein]: malonyl-CoA C-acyltransferase(decarboxylating, oxoacyl- and enoyl-reducing and thioester-hydrolysing) | H+ + NADPH + (2E)-Dodecenoyl-[acp] => NADP + Dodecanoyl-ACP | cytosol | 2.3.1.86, 2.3.1.85 | KMAKEL_20850 | -
rxn05345_c0: dodecanoyl-[acyl-carrier-protein]:malonyl-[acyl-carrier-protein] C-acyltransferase (decarboxylating) | H+ + Dodecanoyl-ACP + Malonyl-acyl-carrierprotein- => CO2 + 3-oxotetradecanoyl-acp + ACP | cytosol | 2.3.1.179, 2.3.1.41 | KMAKEL_15480 or KMAKEL_19550 or KMAKEL_19555 or KMAKEL_20850 | -
rxn06556_c0: Dodecanoyl-[acyl-carrier-protein] hydrolase | H2O + Dodecanoyl-ACP => H+ + ACP + ddca | cytosol | 3.1.2.21 | KMAKEL_13390 or KMAKEL_16875 or KMAKEL_19135 | -
rxn05995_c0: Acyl-[acyl-carrier protein]:NADP+ oxidoreductase (A-specific) | H+ + NADPH + trans-2,3-Dehydroacyl-[acyl-carrier protein] => NADP + Acyl-[acyl-carrier protein] | cytosol | 1.3.1.10, 1.3.1.104, 1.3.1.39 | - | -
rxn06698_c0: (3R)-3-Hydroxypalmitoyl-[acyl-carrier protein] hydro-lyase | R-3-hydroxypalmitoyl-acyl-carrierprotein- <=> H2O + 2-Hexadecenoyl-[acyl-carrier protein] | cytosol | 4.2.1.59, 4.2.1.58, 4.2.1.60, 4.2.1.61 | KMAKEL_15490 | -
rxn07997_c0: 3-oxoacyl-[acyl-carrier-protein] synthase (n-C12:1) | H+ + Malonyl-acyl-carrierprotein- + cis-dec-3-enoyl-[acyl-carrier protein] => CO2 + ACP + 3-oxo-cis-dodec-5-enoyl-[acyl-carrier protein] | cytosol | 2.3.1.179, 2.3.1.41 | KMAKEL_15480 or KMAKEL_19550 or KMAKEL_19555 | -
rxn07987_c0: 3-oxoacyl-[acyl-carrier-protein] reductase (n-C12:1) | H+ + NADPH + 3-oxo-cis-dodec-5-enoyl-[acyl-carrier protein] <=> NADP + (R)-3-hydroxy-cis-dodec-5-enoyl-[acyl-carrier protein] | cytosol | 1.1.1.100 | KMAKEL_15475 or KMAKEL_20910 | -
rxn07976_c0: 3-hydroxyacyl-[acyl-carrier-protein] dehydratase (n-C12:1) | (R)-3-hydroxy-cis-dodec-5-enoyl-[acyl-carrier protein] => H2O + trans-3-cis-5-dodecenoyl-[acyl-carrier protein] | cytosol | 4.2.1.59, 4.2.1.58, 4.2.1.60, 4.2.1.61 | KMAKEL_15490 | -
rxn07998_c0: 3-oxoacyl-[acyl-carrier-protein] synthase (n-C14:1) | H+ + Malonyl-acyl-carrierprotein- + cis-dodec-5-enoyl-[acyl-carrier protein] => CO2 + ACP + 3-oxo-cis-myristol-7-eoyl-[acyl-carrier protein] | cytosol | 2.3.1.179, 2.3.1.41 | KMAKEL_15480 or KMAKEL_19550 or KMAKEL_19555 | -
rxn07989_c0: 3-oxoacyl-[acyl-carrier-protein] reductase (n-C14:1) | H+ + NADPH + 3-oxo-cis-myristol-7-eoyl-[acyl-carrier protein] <=> NADP + (R)-3-hydroxy-cis-myristol-7-eoyl-[acyl-carrier protein] | cytosol | 1.1.1.100 | KMAKEL_15475 or KMAKEL_20910 | -
rxn07977_c0: 3-hydroxyacyl-[acyl-carrier-protein] dehydratase (n-C14:1) | (R)-3-hydroxy-cis-myristol-7-eoyl-[acyl-carrier protein] => H2O + trans-3-cis-7-myristoleoyl-[acyl-carrier protein] | cytosol | 4.2.1.59, 4.2.1.58, 4.2.1.60, 4.2.1.61 | KMAKEL_15490 | -
rxn08000_c0: 3-oxoacyl-[acyl-carrier-protein] synthase (n-C16:1) | H+ + Malonyl-acyl-carrierprotein- + Tetradecenoyl-ACP => CO2 + ACP + 3-oxo-cis-palm-9-eoyl-[acyl-carrier protein] | cytosol | 2.3.1.179, 2.3.1.41 | KMAKEL_15480 or KMAKEL_19550 or KMAKEL_19555 | -
rxn07991_c0: 3-oxoacyl-[acyl-carrier-protein] reductase (n-C16:1) | H+ + NADPH + 3-oxo-cis-palm-9-eoyl-[acyl-carrier protein] <=> NADP + (R)-3-hydroxy-cis-palm-9-eoyl-[acyl-carrier protein] | cytosol | 1.1.1.100 | KMAKEL_15475 or KMAKEL_20910 | -
rxn07978_c0: 3-hydroxyacyl-[acyl-carrier-protein] dehydratase (n-C16:1) | (R)-3-hydroxy-cis-palm-9-eoyl-[acyl-carrier protein] => H2O + trans-3-cis-9-palmitoleoyl-[acyl-carrier protein] | cytosol | 4.2.1.59, 4.2.1.58, 4.2.1.60, 4.2.1.61 | KMAKEL_15490 | -
rxn08002_c0: 3-oxoacyl-[acyl-carrier-protein] synthase (n-C18:1) | H+ + Malonyl-acyl-carrierprotein- + Hexadecenoyl-ACP => CO2 + ACP + 3-oxo-cis-vacc-11-enoyl-[acyl-carrier protein] | cytosol | 2.3.1.179, 2.3.1.41 | KMAKEL_15480 or KMAKEL_19550 or KMAKEL_19555 | -
rxn07993_c0: 3-oxoacyl-[acyl-carrier-protein] reductase (n-C18:1) | H+ + NADPH + 3-oxo-cis-vacc-11-enoyl-[acyl-carrier protein] <=> NADP + (R)-3-hydroxy-cis-vacc-11-enoyl-[acyl-carrier protein] | cytosol | 1.1.1.100 | KMAKEL_15475 or KMAKEL_20910 | -
rxn07980_c0: 3-hydroxyacyl-[acyl-carrier-protein] dehydratase (n-C18:1) | (R)-3-hydroxy-cis-vacc-11-enoyl-[acyl-carrier protein] => H2O + trans-3-cis-11-vacceoyl-[acyl-carrier protein] | cytosol | 4.2.1.59, 4.2.1.58, 4.2.1.60, 4.2.1.61 | KMAKEL_15490 | -
rxn08433_c0: fatty-acyl-ACP hydrolase | H2O + Decanoyl-ACP => H+ + ACP + Decanoate | cytosol | 3.1.2.14 | - | -
rxn08434_c0: fatty-acyl-ACP hydrolase | H2O + Myristoyl-ACP => H+ + ACP + Myristic acid | cytosol | 3.1.2.14 | - | -
rxn09456_c0: fatty-acyl-ACP hydrolase | H2O + Octadecanoyl-ACP => H+ + ACP + ocdca | cytosol | 3.1.2.14 | - | -
rxn13667_c0: b-ketoacyl synthetase (Iso-C14:0) | 12 H+ + 8 NADPH + 4 Malonyl-acyl-carrierprotein- + Iso-C6:0 ACP => 4 H2O + 4 CO2 + 8 NADP + 4 ACP + Iso-C14:0 ACP | cytosol | 2.3.1.179, 2.3.1.41 | KMAKEL_15480 or KMAKEL_19550 or KMAKEL_19555 | -
rxn13668_c0: b-ketoacyl synthetase (Iso-C15:0) | 12 H+ + 8 NADPH + 4 Malonyl-acyl-carrierprotein- + Iso-C7:0 ACP => 4 H2O + 4 CO2 + 8 NADP + 4 ACP + iso-C15:0 ACP | cytosol | 2.3.1.179, 2.3.1.41 | KMAKEL_15480 or KMAKEL_19550 or KMAKEL_19555 | -
rxn13669_c0: b-ketoacyl synthetase (C15:0) | 15 H+ + 10 NADPH + 5 Malonyl-acyl-carrierprotein- + Fatty Acid (n-C5:0 ACP) => 5 H2O + 5 CO2 + 10 NADP + 5 ACP + pentadecanoyl-ACP (n-C15:0ACP) | cytosol | 2.3.1.179, 2.3.1.41 | KMAKEL_15480 or KMAKEL_19550 or KMAKEL_19555 | -
rxn13671_c0: b-ketoacyl synthetase (Iso-C16:0) | 15 H+ + 10 NADPH + 5 Malonyl-acyl-carrierprotein- + Iso-C6:0 ACP => 5 H2O + 5 CO2 + 10 NADP + 5 ACP + Iso-C16:0 ACP | cytosol | 2.3.1.179, 2.3.1.41 | KMAKEL_15480 or KMAKEL_19550 or KMAKEL_19555 | -
rxn13673_c0: b-ketoacyl synthetase (C17:0) | 18 H+ + 12 NADPH + 6 Malonyl-acyl-carrierprotein- + Fatty Acid (n-C5:0 ACP) => 6 H2O + 6 CO2 + 12 NADP + 6 ACP + heptadecanoyl-ACP (n-C17:0ACP) | cytosol | 2.3.1.179, 2.3.1.41 | KMAKEL_15480 or KMAKEL_19550 or KMAKEL_19555 | -
rxn27984_c0: MALONYL-ACPDECARBOX-RXN | H+ + Malonyl-acyl-carrierprotein- => CO2 + Acetyl-ACP | cytosol | 2.3.1.179, 2.3.1.41 | KMAKEL_15480 or KMAKEL_19550 or KMAKEL_19555 | -
rxn05347_c0: Acyl-[acyl-carrier-protein]:malonyl-[acyl-carrier-protein] C-acyltransferase (decarboxylating) | H+ + Malonyl-acyl-carrierprotein- + Acetyl-ACP => CO2 + Acetoacetyl-ACP + ACP | cytosol | 2.3.1.179, 2.3.1.41 | KMAKEL_15480 or KMAKEL_19550 or KMAKEL_19555 or KMAKEL_20850 | -
rxn34724_c0: RXN-9548 | H2O + Stearoyl-[acyl-carrier protein] => H+ + ACP + ocdca | cytosol | 3.1.2.14 | - | -

Genes: KMAKEL_15490, KMAKEL_20850, KMAKEL_15475, KMAKEL_20910, KMAKEL_15480, KMAKEL_19550, KMAKEL_19555, KMAKEL_13390, KMAKEL_16875, KMAKEL_19135